Path2Models BMID000000140513: Pantothenate and CoA biosynthesis
Organism: Sus scrofa
17 reactions and 19 genes.
The model assigns no subsystems; reactions are grouped by the KEGG pathway of their KEGG reaction, so a group may be only a fragment of its pathway. Arrows are two-way because the pipeline did not curate directions.

1. 5,6-Dihydrouracil:NADP+ oxidoreductase, EC 1.3.1.1, 1.3.1.2
   H(+) + uracil + NADPH <-> NADP(+) + 5,6-dihydrouracil  (intracellular)
   Genes: DPYD

2. 5,6-Dihydrouracil amidohydrolase, EC 3.5.2.2
   H2O + 5,6-dihydrouracil <-> H(+) + N-carbamoyl-beta-alaninate  (intracellular)
   Genes: DPYS

3. N-Carbamoyl-beta-alanine amidohydrolase, EC 3.5.1.6
   2 H(+) + H2O + N-carbamoyl-beta-alaninate <-> CO(2) + beta-alanine zwitterion + NH4(+)  (intracellular)
   Genes: UPB1

4. L-aspartate 1-carboxy-lyase (beta-alanine-forming), EC 4.1.1.11, 4.1.1.15
   H(+) + L-aspartate(1-) <-> CO(2) + beta-alanine zwitterion  (intracellular)
   Genes: GAD1 or GAD2

5. N-[(R)-4'-Phosphopantothenoyl]-L-cysteine carboxy-lyase, EC 4.1.1.36
   H(+) + N-[(R)-4-phosphonatopantothenoyl]-L-cysteinate <-> CO(2) + D-pantetheine 4'-phosphate  (intracellular)
   Genes: PPCDC

6. Dephospho-CoA nucleotidohydrolase, EC 3.6.1.9
   H2O + 3'-dephospho-CoA(2-) <-> 2 H(+) + AMP + D-pantetheine 4'-phosphate  (intracellular)
   Genes: ENPP1 or ENPP3 or COASY

7. ATP:pantothenate 4'-phosphotransferase, EC 2.7.1.33, 2.7.1.34
   H(+) + D-pantetheine 4'-phosphate + ADP <-> pantetheine + ATP  (intracellular)
   Genes: PANK1 or PANK3 or PANK2 or PANK4

8. (R)-pantetheine amidohydrolase, EC 3.5.1.92
   pantetheine + H2O <-> cysteaminium + (R)-pantothenate  (intracellular)
   Genes: VNN2 or VNN1

9. ATP:pantothenate 4'-phosphotransferase, EC 2.7.1.33
   H(+) + (R)-4'-phosphopantothenate + ADP <-> ATP + (R)-pantothenate  (intracellular)
   Genes: PANK1 or PANK3 or PANK2 or PANK4

10. ATP:pantetheine-4'-phosphate adenylyltransferase, EC 2.7.7.3
   H(+) + ATP + D-pantetheine 4'-phosphate <-> diphosphate(3-) + 3'-dephospho-CoA(2-)  (intracellular)
   Genes: COASY or ENPP1 or ENPP3

11. ATP:dephospho-CoA 3'-phosphotransferase, EC 2.7.1.24
   H(+) + CoA + ADP <-> ATP + 3'-dephospho-CoA(2-)  (intracellular)
   Genes: COASY

12. (R)-4'-Phosphopantothenate:L-cysteine ligase, EC 6.3.2.5
   H(+) + diphosphate(3-) + AMP + N-[(R)-4-phosphonatopantothenoyl]-L-cysteinate <-> ATP + (R)-4'-phosphopantothenate + L-cysteine zwitterion  (intracellular)
   Genes: PPCS

13. (R)-4'-Phosphopantothenate:L-cysteine ligase, EC 6.3.2.5
   (R)-4'-phosphopantothenate + L-cysteine zwitterion + CTP(3-) <-> H(+) + diphosphate(3-) + CMP + N-[(R)-4-phosphonatopantothenoyl]-L-cysteinate  (intracellular)
   Genes: PPCS

14. ATP:pantothenate 4'-phosphotransferase, EC 2.7.1.33
   H(+) + N-[(R)-4-phosphonatopantothenoyl]-L-cysteinate + ADP <-> ATP + N-[(R)-pantothenoyl]-L-cysteinate  (intracellular)
   Genes: PANK1 or PANK3 or PANK2 or PANK4

15. 5,6-Dihydrouracil:NAD+ oxidoreductase, EC 1.3.1.1
   H(+) + NADH(2-) + uracil <-> 5,6-dihydrouracil + NAD(+)  (intracellular)
   Genes: DPYD

16. L-Valine:2-oxoglutarate aminotransferase, EC 2.6.1.42, 2.6.1.6
   3-methyl-2-oxobutanoate + L-glutamate <-> L-valine zwitterion + 2-oxoglutarate  (intracellular)
   Genes: BCAT1 or BCAT2

17. CoA:apo-[acyl-carrier-protein] pantetheinephosphotransferase, EC 2.7.8.-, 2.7.8.7
   CoA + apo-[acyl-carrier protein] <-> adenosine 3',5'-bisphosphate + holo-[acyl-carrier protein]  (intracellular)
   Genes: AASDHPPT

Genes: DPYD, DPYS, UPB1, BCAT1, BCAT2, GAD1, GAD2, COASY, ENPP1, ENPP3, PANK1, PANK3, PANK2, PANK4, PPCDC, PPCS, VNN2, VNN1, AASDHPPT